AGORA2 Escherichia coli KTE96: Tyrosine metabolism
Organism: Escherichia coli KTE96
6 reactions and 9 genes.

1. Arogenate dehydrogenase (NAD+), EC 1.3.1.43
   L-Arogenate + Nicotinamide adenine dinucleotide <=> Carbon dioxide + Nicotinamide adenine dinucleotide - reduced + L-tyrosine  (cytosol)
   Genes: 1182697.3.639_10_23.peg

2. 2-iminoacetate synthase
   S-Adenosyl-L-methionine + Nicotinamide adenine dinucleotide phosphate - reduced + L-tyrosine <=> 5-Deoxyadenosine + proton + Iminoglycine + L-methionine + Nicotinamide adenine dinucleotide phosphate + p-Cresol  (cytosol)
   Genes: 1182697.3.1389.peg

3. Tyrosine Transaminase, EC 2.6.1.1, 2.6.1.5, 2.6.1.57, 2.6.1.9
   2-Oxoglutarate + L-tyrosine <=> 3-(4-hydroxyphenyl)pyruvate + L-glutamate  (cytosol)
   Genes: 1182697.3.123_20.peg or 1182697.3.2161_16.peg or 1182697.3.3407_21.peg or 1182697.3.4015_21.peg or 1182697.3.674_21.peg

4. 4-Hydroxyphenylpyruvate:Oxygen Oxidoreductase, EC 1.13.11.27
   3-(4-hydroxyphenyl)pyruvate + O2 => Carbon dioxide + homogentisate  (cytosol)
   Genes: A1WG_RS09950

5. prephenate dehydrogenase, EC 1.3.1.12
   Nicotinamide adenine dinucleotide + Prephenate => 3-(4-hydroxyphenyl)pyruvate + Carbon dioxide + Nicotinamide adenine dinucleotide - reduced  (cytosol)
   Genes: 1182697.3.639_10_23.peg

6. PrephenateNADP+ oxidoreductase(decarboxylating), EC 1.3.1.13
   Nicotinamide adenine dinucleotide phosphate + Prephenate => 3-(4-hydroxyphenyl)pyruvate + Carbon dioxide + Nicotinamide adenine dinucleotide phosphate - reduced  (cytosol)
   Genes: A1WG_RS18105